One subsystem of KBase model GCF_001558415.1, a genome-scale metabolic model of Vibrio fluvialis: 3 reactions and 4 genes.
The model file names no subsystems; reactions are grouped by the subsystem or pathway that their identifiers have in BiGG, VMH, KEGG or MetaCyc, so a group may be only a fragment of its pathway.

1. ATP:D-fructose-6-phosphate 1-phosphotransferase, EC 2.7.1.11
   ATP + D-fructose-6-phosphate <=> ADP + H+ + D-fructose-1,6-bisphosphate  (cytosol)
   Genes: AL536_RS21550

2. D-Fructose-1,6-bisphosphate 1-phosphohydrolase, EC 3.1.3.11
   H2O + D-fructose-1,6-bisphosphate => Phosphate + D-fructose-6-phosphate  (cytosol)
   Genes: AL536_RS21555 or AL536_RS22250

3. D-fructose-1,6-bisphosphate D-glyceraldehyde-3-phosphate-lyase (glycerone-phosphate-forming), EC 4.1.2.13
   D-fructose-1,6-bisphosphate <=> Glycerone-phosphate + Glyceraldehyde3-phosphate  (cytosol)
   Genes: AL536_RS18375

Genes: AL536_RS21550, AL536_RS21555, AL536_RS22250, AL536_RS18375

Subsystem: Methane metabolism